Generated by homology with MetaCyc database (JunGeng/Microbiota-D3): UTP and CTP de novo biosynthesis
Organism: Lachnospiraceae bacterium
3 reactions and 3 genes.

1. UMP kinase, EC 2.7.4.22, 2.7.4.14
   ATP + UMP => ADP + UDP  (system)
   Genes: WP_025493473.1
   Rhea 24401; KEGG R00158

2. UDP kinase, EC 2.7.4.6
   ATP + UDP => ADP + UTP  (system)
   Genes: WP_009256119.1
   Rhea 25099; KEGG R00156

3. CTP synthetase;CTP synthase, EC 6.3.4.2
   ATP + L-glutamine + UTP + H2O => ADP + CTP + L-glutamate + 2 H+ + phosphate  (system)
   Genes: WP_009251569.1
   Rhea 26427; KEGG R00573

Genes: WP_009251569.1, WP_025493473.1, WP_009256119.1